Helicobacter_pylori_26695_SEED_model (yw595/SEED): MLST
Organism: Helicobacter pylori 26695
4 reactions and 5 genes.

reaction | equation | compartment | EC | gene rule | PMID
Acetyl-CoA:orthophosphate acetyltransferase | Phosphate + Acetyl-CoA + H+ <=> CoA + Acetylphosphate | cytosol | 2.3.1.8 | peg.1602 and peg.1603 and peg.894 | -
ATP:(d)GMP phosphotransferase | ATP + dGMP <=> ADP + dGDP | cytosol | 2.7.4.8 | peg.317 | -
ATP:(d)GMP phosphotransferase | ATP + GMP <=> ADP + GDP | cytosol | 2.7.4.8 | peg.317 | -
D-Glyceraldehyde-3-phosphate ketol-isomerase | Glyceraldehyde3-phosphate <=> Glycerone-phosphate | cytosol | 5.3.1.1 | peg.191 | -